Thiamine metabolism in Helicobacter pylori (strain India7)
Subsystem of Path2Models BMID000000142731, a genome-scale metabolic model of Helicobacter pylori (strain India7). It holds 10 reactions and 7 genes.
The model assigns no subsystems; reactions are grouped by the KEGG pathway of their KEGG reaction, so a group may be only a fragment of its pathway. Arrows are two-way because the pipeline did not curate directions.

1. ATP:thiamine-diphosphate phosphotransferase (MNXR55955_i), EC 2.7.4.15, 2.7.6.2
   Thiamin triphosphate + ADP <-> ATP + Thiamine diphosphate  (intracellular)
   Genes: HPIN_06800
   KEGG R00616

2. ATP:thiamine diphosphotransferase (MNXR59170_i), EC 2.7.6.2
   H(+) + AMP + Thiamine diphosphate <-> ATP + Thiamine  (intracellular)
   Genes: HPIN_06800
   KEGG R00619

3. Thiamin hydrolase (MNXR59331_i), EC 3.5.99.2
   H2O + Thiamine <-> H(+) + 4-amino-5-hydroxymethyl-2-methylpyrimidine + 5-(2-hydroxyethyl)-4-methylthiazole  (intracellular)
   Genes: HPIN_06780
   KEGG R02133

4. ATP:4-amino-5-hydroxymethyl-2-methylpyrimidine 5-phosphotransferase (MNXR2985_i), EC 2.7.1.49
   H(+) + ADP + 4-amino-2-methyl-5-phosphonatomethylpyrimidine(2-) <-> ATP + 4-amino-5-hydroxymethyl-2-methylpyrimidine  (intracellular)
   Genes: HPIN_02380
   KEGG R03471

5. ATP:4-methyl-5-(2-hydroxyethyl)-thiazole 2-phosphotransferase (MNXR2946_i), EC 2.7.1.50
   H(+) + ADP + 4-methyl-5-(2-phosphonatooxyethyl)thiazole(2-) <-> ATP + 5-(2-hydroxyethyl)-4-methylthiazole  (intracellular)
   Genes: HPIN_02375
   KEGG R04448

6. Thiamin-triphosphate phosphohydrolase (MNXR55944_i), EC 3.6.1.28
   Thiamin triphosphate + H2O <-> H(+) + Thiamine diphosphate + phosphate  (intracellular)
   Genes: HPIN_06800
   KEGG R00618

7. L-cysteine:[ThiI] sulfurtransferase (MNXR48815_i), EC 2.8.1.7
   L-cysteine zwitterion + [Enzyme]-cysteine <-> L-alanine zwitterion + [Enzyme]-S-sulfanylcysteine  (intracellular)
   Genes: HPIN_00960
   KEGG R07460

8. ATP:4-amino-2-methyl-5-phosphomethylpyrimidine phosphotransferase (MNXR55840_i), EC 2.7.4.7
   2-Methyl-4-amino-5-hydroxymethylpyrimidine diphosphate + ADP <-> ATP + 4-amino-2-methyl-5-phosphonatomethylpyrimidine(2-)  (intracellular)
   Genes: HPIN_02380
   KEGG R04509

9. 2-methyl-4-amino-5-hydroxymethylpyrimidine-diphosphate:4-methyl-5-(2-phosphoethyl)-thiazole 2-methyl-4-aminopyridine-5-methenyltransferase (MNXR55960_i), EC 2.5.1.3
   H(+) + 2-Methyl-4-amino-5-hydroxymethylpyrimidine diphosphate + 4-methyl-5-(2-phosphonatooxyethyl)thiazole(2-) <-> diphosphate(3-) + thiamine(1+) monophosphate(2-)  (intracellular)
   Genes: HPIN_02385
   KEGG R03223

10. 1-Deoxy-D-xylulose-5-phosphate pyruvate-lyase (carboxylating) (MNXR1819_i), EC 2.2.1.7
   H(+) + pyruvate + D-glyceraldehyde 3-phosphate <-> CO(2) + 1-deoxy-D-xylulose 5-phosphate(2-)  (intracellular)
   Genes: HPIN_01595
   KEGG R05636

Genes: HPIN_06800, HPIN_06780, HPIN_00960, HPIN_02375, HPIN_02380, HPIN_02385, HPIN_01595